Arginine and proline metabolism in Homo sapiens
Subsystem of blankName (saracardoso/Metabolic_Models), a genome-scale metabolic model of Homo sapiens. It holds 65 reactions and 53 genes.

1. MAR03809, EC 2.1.3.3
   citrulline + H+ + Pi -> carbamoyl-phosphate + ornithine  (mitochondria)
   Genes: OTC
   Evidence: PMID 12788037, 893420 Closed in the default model.

2. MAR03807, EC 2.6.1.13
   AKG + ornithine <-> glutamate + L-glutamate 5-semialdehyde  (mitochondria)
   Genes: OAT
   Evidence: PMID 11465067, 3816496, 6819292

3. MAR03806, EC 1.5.1.12
   glutamate + 2 H+ + NADH <-> H2O + L-glutamate 5-semialdehyde + NAD+  (mitochondria)
   Genes: ALDH4A1
   Evidence: PMID 1286669, 2211729

4. MAR03895, EC 2.7.2.11
   ATP + glutamate -> ADP + glutamyl-5-phosphate  (mitochondria)
   Genes: ALDH18A1
   Evidence: PMID 10736367, 8761662 Closed in the default model.

5. MAR03897, EC 1.2.1.41
   glutamyl-5-phosphate + H+ + NADPH -> L-glutamate 5-semialdehyde + NADP+ + Pi  (mitochondria)
   Genes: ALDH18A1
   Evidence: PMID 10736367, 8761662 Closed in the default model.

6. MAR08416
   acetyl-CoA + glutamate -> CoA + H+ + N-acetyl-L-glutamate  (mitochondria)
   Genes: NAGS Closed in the default model.

7. MAR03816, EC 3.5.3.1
   arginine + H2O -> ornithine + urea  (cytosol)
   Genes: ARG2 or ARG1
   Evidence: PMID 12055339, 3583682, 743206, 9144563

8. MAR04212, EC 4.1.1.17
   H+ + ornithine -> CO2 + putrescine  (cytosol)
   Genes: ODC1
   Evidence: PMID 10623504, 15670771, 6853503, 8608396

9. MAR04075, EC 2.5.1.16
   putrescine + S-adenosylmethioninamine -> 5-methylthioadenosine + H+ + spermidine  (cytosol)
   Genes: SRM
   Evidence: PMID 2730590, 3109311

10. MAR05384, EC 2.4.2.28
   5-methylthioadenosine + Pi -> adenine + methylthioribose-1p  (cytosol)
   Genes: MTAP
   Evidence: PMID 1903946, 415762, 5378381, 7732755

11. MAR04077, EC 2.5.1.16, 2.5.1.22
   S-adenosylmethioninamine + spermidine -> 5-methylthioadenosine + H+ + spermine  (cytosol)
   Genes: SMS or SRM
   Evidence: PMID 2730590, 3109311

12. MAR06938, EC 2.3.1.57
   CoA + H+ + N1-acetylspermidine <-> acetyl-CoA + spermidine  (cytosol)
   Genes: SAT1 or SAT2
   Evidence: PMID 10978316

13. MAR06940
   CoA + H+ + N8-acetylspermidine <-> acetyl-CoA + spermidine  (cytosol)

14. MAR08603, EC 2.3.1.57
   acetyl-CoA + putrescine -> CoA + H+ + N-acetylputrescine  (cytosol)
   Genes: SAT1 or SAT2

15. MAR08604, EC 1.4.3.4
   H2O + N-acetylputrescine + O2 -> H+ + H2O2 + N4-acetylaminobutanal + NH3  (cytosol)
   Genes: AOC1 or MAOB or AOC3 or AOC2 or MAOA

16. MAR08605, EC 1.2.1.3
   H2O + N4-acetylaminobutanal + NAD+ -> 4-acetamidobutanoate + 2 H+ + NADH  (cytosol)
   Genes: ALDH3A2 or ALDH2 or ALDH1B1 or ALDH9A1 or ALDH7A1

17. MAR06965, EC 2.5.1.46
   dehydrospermidine + H+ + NADH <-> NAD+ + spermidine  (cytosol)
   Genes: DHPS
   Evidence: PMID 9188485, 9188485, 9188485, 9188485

18. MAR08606, EC 1.4.3.22
   H2O + O2 + putrescine -> 4-aminobutanal + H+ + H2O2 + NH3  (cytosol)
   Genes: AOC1 or AOC2 Closed in the default model.

19. MAR08425, EC 3.5.1.14
   H2O + N-acetylornithine <-> acetate + ornithine  (cytosol)
   Genes: ABHD14A-ACY1 or ACY1

20. MAR03832, EC 3.5.3.6
   arginine + H2O -> citrulline + H+ + NH3  (cytosol) Closed in the default model.

21. MAR03956, EC 4.2.1.1
   CO2 + H2O -> H+ + HCO3-  (mitochondria)
   Genes: CA5B or CA5A Closed in the default model.

22. MAR04073, EC 4.1.1.50
   H+ + SAM -> CO2 + S-adenosylmethioninamine  (cytosol)
   Genes: AMD1
   Evidence: PMID 1764068

23. MAR04190, EC 1.14.13.39
   arginine + H+ + NADPH + O2 -> H2O + N-(omega)-hydroxyarginine + NADP+  (cytosol)
   Genes: NOS2 or NOS1 or NOS3
   Evidence: PMID 11125020, 7515853 Closed in the default model.

24. MAR03993, EC 1.14.13.39
   2 N-(omega)-hydroxyarginine + NADPH + 2 O2 -> 2 citrulline + H+ + 2 H2O + NADP+ + 2 NO  (cytosol)
   Genes: NOS2 or NOS1 or NOS3 Closed in the default model.

25. MAR04191, EC 4.1.1.19
   arginine + H+ -> agmatine + CO2  (mitochondria)
   Genes: AZIN2
   Evidence: PMID 10800966, 14738999 Closed in the default model.

26. MAR04424, EC 3.5.3.11
   agmatine + H2O -> putrescine + urea  (mitochondria)
   Genes: AGMAT
   Evidence: PMID 11804860, 14648699 Closed in the default model.

27. MAR04422, EC 4.1.1.17
   H+ + ornithine -> CO2 + putrescine  (extracellular)
   Genes: ODC1
   Evidence: PMID 10623504, 15670771, 6853503, 8608396

28. MAR04423, EC 1.4.3.10, 1.4.3.6
   H2O + O2 + putrescine -> 4-aminobutanal + H+ + H2O2 + NH3  (extracellular)
   Genes: AOC1 or AOC3 or AOC2
   Evidence: PMID 12072962, 15795708, 17006978, 6403048 Closed in the default model.

29. MAR04583, EC 2.1.1.2
   creatine + H+ + SAH <-> guanidinoacetate + SAM  (cytosol)
   Genes: GAMT
   Evidence: PMID 11165387, 12969151, 13192118, 15465786, 8547310

30. MAR06932, EC 1.4.3.6, 1.4.3.21, 1.4.3.22
   H2O + O2 + spermine -> H+ + H2O2 + NH3 + spermine monoaldehyde  (extracellular)
   Genes: AOC1 or AOC3 or AOC2
   Evidence: PMID 7040832, 10047787 Closed in the default model.

31. MAR06935, EC 1.4.3.6, 1.4.3.21, 1.4.3.22
   H2O + O2 + spermine monoaldehyde -> H+ + H2O2 + NH3 + spermine dialdehyde  (extracellular)
   Genes: AOC1 or AOC3 or AOC2
   Evidence: PMID 10047787, 7040832 Closed in the default model.

32. MAR06942, EC 1.4.3.6, 1.4.3.21, 1.4.3.22
   H2O + O2 + spermidine -> H+ + H2O2 + NH3 + spermidine monoaldehyde 1  (extracellular)
   Genes: AOC1 or AOC3 or AOC2
   Evidence: PMID 10047787, 7040832 Closed in the default model.

33. MAR06948, EC 1.4.3.6, 1.4.3.21, 1.4.3.22
   H2O + O2 + spermidine monoaldehyde 1 -> H+ + H2O2 + NH3 + spermidine dialdehyde  (extracellular)
   Genes: AOC1 or AOC3 or AOC2
   Evidence: PMID 7040832, 10047787 Closed in the default model.

34. MAR06945, EC 1.4.3.6, 1.4.3.21, 1.4.3.22
   H2O + O2 + spermidine -> H+ + H2O2 + NH3 + spermidine monoaldehyde 2  (extracellular)
   Genes: AOC1 or AOC3 or AOC2
   Evidence: PMID 7040832, 10047787 Closed in the default model.

35. MAR06951, EC 1.4.3.6, 1.4.3.21, 1.4.3.22
   H2O + O2 + spermidine monoaldehyde 2 -> H+ + H2O2 + NH3 + spermidine dialdehyde  (extracellular)
   Genes: AOC1 or AOC3 or AOC2
   Evidence: PMID 10047787, 7040832 Closed in the default model.

36. MAR06966, EC 2.5.1.46
   1,3-diaminopropane + 1-pyrroline <-> dehydrospermidine  (cytosol)
   Genes: DHPS
   Evidence: PMID 9188485, 9188485, 9188485, 9188485

37. MAR08426, EC 3.5.3.1
   arginine + H2O -> ornithine + urea  (mitochondria)
   Genes: ARG2 or ARG1 Closed in the default model.

38. MAR08427, EC 2.7.3.2
   ADP + creatine-phosphate + H+ -> ATP + creatine  (mitochondria)
   Genes: CKM or CKMT2 or CKB or CKMT1A or CKMT1B Closed in the default model.

39. MAR08431
   creatine-phosphate -> creatinine + Pi  (cytosol)

40. MAR08432, EC 1.5.8.3
   FAD + sarcosine + THF -> 5,10-methylene-THF + FADH2 + glycine  (mitochondria)
   Genes: SARDH Closed in the default model.

41. 2, 3-Diketo-5-Methylthio-1-Phosphopentane Degradation Reaction
   2,3-diketo-5-methylthiopentyl-1-phosphate + H2O + O2 -> 4-methylthio-2-oxobutanoic acid + formate + 2 H+ + Pi  (cytosol)
   Evidence: PMID 2543672 Closed in the default model.

42. MAR08607
   4-methylthio-2-oxobutanoic acid + glutamine + 2 H+ -> glutamate + methionine  (cytosol)

43. L-Arginine, NADPH:Oxygen Oxidoreductase (Nitric-Oxide-Forming), EC 1.14.13.39
   arginine + 2 NADPH + 2 O2 -> citrulline + 2 H2O + 2 NADP+ + NO  (cytosol)
   Genes: NOS2 or NOS1 or NOS3
   Evidence: PMID 11125020, 7515853

44. MAR03819, EC 1.5.1.12
   1-pyrroline-5-carboxylate + H+ + H2O -> L-glutamate 5-semialdehyde  (cytosol)
   Genes: ALDH4A1 Closed in the default model.

45. MAR03820, EC 1.5.1.12
   1-pyrroline-5-carboxylate + H+ + H2O -> L-glutamate 5-semialdehyde  (mitochondria)
   Genes: ALDH4A1
   Evidence: PMID 1286669, 2211729, 8621661 Closed in the default model.

46. MAR03833, EC 1.5.1.2
   1-pyrroline-5-carboxylate + 2 H+ + NADPH -> NADP+ + proline  (cytosol)
   Genes: PYCR3 or PYCR2 or PYCR1 or LEFTY1
   Evidence: PMID 12514185, 2722838, 3768405, 6250440 Closed in the default model.

47. MAR04776, EC 1.14.11.2
   AKG + O2 + proline -> CO2 + succinate + trans-4-hydroxy-L-proline  (cytosol)
   Genes: P4HA2 or P4HA1 or P4HA3

48. MAR04778, EC 1.5.1.2
   NAD+ + trans-4-hydroxy-L-proline -> 2 H+ + L-1-pyrroline-3-hydroxy-5-carboxylate + NADH  (cytosol)
   Genes: PYCR3 or PYCR2 or PYCR1 or LEFTY1
   Evidence: PMID 12514185, 3768405, 6250440, 675382 Closed in the default model.

49. MAR04780, EC 1.5.1.2
   NADP+ + trans-4-hydroxy-L-proline -> 2 H+ + L-1-pyrroline-3-hydroxy-5-carboxylate + NADPH  (cytosol)
   Genes: PYCR3 or PYCR2 or PYCR1 or LEFTY1
   Evidence: PMID 12514185, 3768405, 6250440, 675382 Closed in the default model.

50. MAR08610, EC 1.5.99.8
   FAD + proline -> 1-pyrroline-5-carboxylate + FADH2 + H+  (cytosol)
   Genes: PRODH2 Closed in the default model.

51. MAR03835, EC 1.5.1.2
   1-pyrroline-5-carboxylate + 2 H+ + NADH -> NAD+ + proline  (cytosol)
   Genes: PYCR3 or PYCR2 or PYCR1 or LEFTY1
   Evidence: PMID 12376638, 12514185, 16730026, 3768405, 6250440, 9003320 Closed in the default model.

52. MAR03837, EC 1.5.1.2
   1-pyrroline-5-carboxylate + 2 H+ + NADH -> NAD+ + proline  (mitochondria)
   Genes: PYCR3 or PYCR2 or PYCR1 or LEFTY1 Closed in the default model.

53. MAR04777, EC 1.14.11.2
   AKG + O2 + proline -> CO2 + succinate + trans-4-hydroxy-L-proline  (mitochondria)
   Genes: P4HA2 or P4HA1 or P4HA3 Closed in the default model.

54. MAR04779, EC 1.5.1.2
   NAD+ + trans-4-hydroxy-L-proline -> 2 H+ + L-1-pyrroline-3-hydroxy-5-carboxylate + NADH  (mitochondria)
   Genes: PYCR3 or PYCR2 or PYCR1 or LEFTY1
   Evidence: PMID 12514185, 3768405, 6250440, 675382 Closed in the default model.

55. MAR04784, EC 1.5.1.12
   2 H2O + L-1-pyrroline-3-hydroxy-5-carboxylate + NAD+ -> H+ + L-erythro-4-hydroxyglutamate + NADH  (mitochondria)
   Genes: ALDH4A1
   Evidence: PMID 1286669, 15535970, 2211729 Closed in the default model.

56. MAR04786, EC 2.6.1.1, 2.6.1.23
   AKG + L-erythro-4-hydroxyglutamate -> 4-hydroxy-2-oxoglutarate + glutamate  (mitochondria)
   Genes: GOT1 or GOT2 Closed in the default model.

57. MAR04787, EC 4.1.3.16
   4-hydroxy-2-oxoglutarate -> glyoxalate + pyruvate  (mitochondria)
   Genes: HOGA1 Closed in the default model.

58. MAR08097, EC 1.5.1.12
   2 H+ + L-erythro-4-hydroxyglutamate + NADH -> H2O + L-4-hydroxyglutamate semialdehyde + NAD+  (mitochondria)
   Genes: ALDH4A1 Closed in the default model.

59. MAR08098, EC 2.6.1.21
   L-erythro-4-hydroxyglutamate + OAA -> 4-hydroxy-2-oxoglutarate + aspartate  (mitochondria)
   Genes: GOT2 Closed in the default model.

60. MAR04785, EC 1.5.1.12
   2 H2O + L-1-pyrroline-3-hydroxy-5-carboxylate + NADP+ -> H+ + L-erythro-4-hydroxyglutamate + NADPH  (mitochondria)
   Genes: ALDH4A1
   Evidence: PMID 1286669, 2211729 Closed in the default model.

61. MAR08096, EC 1.5.1.12
   H+ + H2O + L-1-pyrroline-3-hydroxy-5-carboxylate -> L-4-hydroxyglutamate semialdehyde  (mitochondria)
   Genes: ALDH4A1 Closed in the default model.

62. MAR04781, EC 1.5.1.2
   NADP+ + trans-4-hydroxy-L-proline -> 2 H+ + L-1-pyrroline-3-hydroxy-5-carboxylate + NADPH  (mitochondria)
   Genes: PYCR3 or PYCR2 or PYCR1 or LEFTY1
   Evidence: PMID 12514185, 3768405, 6250440, 675382 Closed in the default model.

63. MAR08611, EC 1.5.99.8
   FAD + proline -> 1-pyrroline-5-carboxylate + FADH2 + H+  (mitochondria)
   Genes: PRODH or PRODH2 Closed in the default model.

64. MAR03838, EC 1.5.99.8
   1-pyrroline-5-carboxylate + H+ + ubiquinol -> proline + ubiquinone  (mitochondria)
   Genes: PRODH or PRODH2
   Evidence: PMID 18506409 Closed in the default model.

65. MAR08609, EC 1.5.1.2
   1-pyrroline-5-carboxylate + 2 H+ + NADPH -> NADP+ + proline  (mitochondria)
   Genes: PYCR3 or PYCR2 or PYCR1 or LEFTY1 Closed in the default model.

Genes: ALDH4A1, OAT, OTC, ARG2, ARG1, PYCR3, PYCR2, PYCR1, LEFTY1, PRODH, PRODH2, ALDH18A1, CA5B, CA5A, NOS2, NOS1, NOS3, AMD1, SRM, SMS, AZIN2, ODC1, AOC1, AOC3, AOC2, AGMAT, GAMT, P4HA2, P4HA1, P4HA3, GOT1, GOT2, HOGA1, MTAP, SAT1, SAT2, DHPS, NAGS, ABHD14A-ACY1, ACY1, CKM, CKMT2, CKB, CKMT1A, CKMT1B, SARDH, MAOB, MAOA, ALDH3A2, ALDH2, ALDH1B1, ALDH9A1, ALDH7A1